One subsystem of Path2Models BMID000000141206, a genome-scale metabolic model of Bacillus subtilis subsp. spizizenii (strain ATCC 23059 / NRRL B-14472 / W23): 3 reactions and 4 genes.
The model assigns no subsystems; reactions are grouped by the KEGG pathway of their KEGG reaction, so a group may be only a fragment of its pathway. Arrows are two-way because the pipeline did not curate directions.

1. 4-(2-Aminoethyl)-1,2-benzenediol:oxygen oxidoreductase(deaminating)(flavin-containing), EC 1.4.3.21, 1.4.3.4, 1.4.3.6, 1.4.9.2
   H2O + dopamine + dioxygen <-> 3,4-dihydroxyphenylacetaldehyde + NH4(+) + hydrogen peroxide  (intracellular)
   Genes: BSUW23_10185

2. L-Tyrosine:oxygen oxidoreductase (deaminating), EC 1.4.3.2
   H(+) + H2O + dioxygen + L-tyrosine zwitterion <-> H(+) + NH4(+) + 3-(4-hydroxyphenyl)pyruvate + hydrogen peroxide  (intracellular)
   Genes: BSUW23_04840 or BSUW23_10970 or BSUW23_11095

3. L-tyrosine:2-oxoglutarate aminotransferase, EC 2.6.1.1, 2.6.1.5, 2.6.1.57, 2.6.1.9
   2-oxoglutarate + L-tyrosine zwitterion <-> 3-(4-hydroxyphenyl)pyruvate + L-glutamate  (intracellular)
   Genes: BSUW23_04840 or BSUW23_10970 or BSUW23_11095

Subsystem: Isoquinoline alkaloid biosynthesis